Transport, Mitochondrial in an organism or community that the file does not name
Subsystem of IGbbb08_BG11_FBA_withMedia (igorshribeiro/dissertacao-ufma), a genome-scale metabolic model of an organism or community that the file does not name. It holds 5 reactions and 6 genes.
The model file names no subsystems; reactions are grouped by the subsystem or pathway that their identifiers have in BiGG, VMH, KEGG or MetaCyc, so a group may be only a fragment of its pathway.

1. H2Ot5 (rxn05319_c0)
   H2O [extracellular space] <=> H2O [cytosol]
   Genes: gene_1517
   MetaNetX MNXR98641

2. Ammonia transport via diffusion (rxn05466_c0)
   NH3 [extracellular space] <=> NH3 [cytosol]
   Genes: gene_3251 and gene_919 and gene_3250 and gene_1095 and gene_686
   Rhea 28749; MetaNetX MNXR101950

3. L-tryptophan transport in via proton symport (rxn05663_c0), EC 2.A.3.1.-
   L-Tryptophan [extracellular space] + H+ [extracellular space] <=> L-Tryptophan [cytosol] + H+ [cytosol]
   MetaNetX MNXR104950

4. ARGt2 (rxn05303_c0)
   H+ [extracellular space] + L-Arginine [extracellular space] <=> L-Arginine [cytosol] + H+ [cytosol]
   MetaNetX MNXR95953

5. L-methionine reversible transport via proton symport (rxn09672_c0)
   H+ [extracellular space] + L-Methionine [extracellular space] <=> L-Methionine [cytosol] + H+ [cytosol]
   MetaNetX MNXR101490